SRR9220620.asm1 (Gibbons-Lab/2021_microbiome_course_data): Cell Envelope Biosynthesis
Organism: an organism or community that the file does not name
53 reactions and 40 genes.
The model file names no subsystems; reactions are grouped by the subsystem or pathway that their identifiers have in BiGG, VMH, KEGG or MetaCyc, so a group may be only a fragment of its pathway.

- (R)-3-Hydroxyoctanoyl-[acyl-carrier protein] => H2O + Trans-Oct-2-enoyl-[acyl-carrier protein] in the cytosol. 3-hydroxyacyl-[acyl-carrier-protein] dehydratase (n-C8:0) (EC 2.3.1.-, 2.3.1.85, 2.3.1.86, 4.2.1.58, 4.2.1.59, 4.2.1.61), encoded by k141_114_160 or k141_28_17. KEGG R04537; MetaNetX MNXR94888.
- H+ + NADH + Trans-Oct-2-enoyl-[acyl-carrier protein] => NAD+ + Octanoyl-ACP (n-C8:0ACP) in the cytosol. Enoyl-[acyl-carrier-protein] reductase (NADH) (n-C8:0) (EC 2.3.1.-), encoded by k141_42_119. MetaNetX MNXR97867.
- H2O + Octanoyl-ACP (n-C8:0ACP) => Acyl carrier protein + H+ + Octanoate (n-C8:0) in the cytosol. Fatty-acyl-ACP hydrolase (EC 3.1.2.21), encoded by k141_112_31. MetaNetX MNXR99125.
- Acyl carrier protein + ATP + Tetradecenoate (n-C14:1) => AMP + Diphosphate + Cis-tetradec-7-enoyl-[acyl-carrier protein] (n-C14:1) in the cytosol. Acyl-[acyl-carrier-protein] synthetase  (n-C14:1) (EC 6.2.1.20), encoded by k141_107_73 or (k141_107_73 and k141_132_107). MetaNetX MNXR95141.
- H2O + Cis-tetradec-7-enoyl-[acyl-carrier protein] (n-C14:1) => Acyl carrier protein + H+ + Tetradecenoate (n-C14:1) in the cytosol. Fatty-acyl-ACP hydrolase (EC 3.1.2.14), encoded by k141_112_31. MetaNetX MNXR99093.
- Acyl carrier protein + ATP + Hexadecenoate (n-C16:1) => AMP + Cis-hexadec-9-enoyl-[acyl-carrier protein] (n-C16:1) + Diphosphate in the cytosol. Acyl-[acyl-carrier-protein] synthetase  (n-C16:1), encoded by k141_107_73 or (k141_107_73 and k141_132_107). MetaNetX MNXR95143.
- H2O + Cis-hexadec-9-enoyl-[acyl-carrier protein] (n-C16:1) => Acyl carrier protein + H+ + Hexadecenoate (n-C16:1) in the cytosol. Fatty-acyl-ACP hydrolase (EC 3.1.2.14), encoded by k141_112_31. MetaNetX MNXR99103.
- Acyl carrier protein + ATP + Dodecanoate (n-C12:0) => AMP + Dodecanoyl-ACP (n-C12:0ACP) + Diphosphate in the cytosol. Acyl-[acyl-carrier-protein] synthetase  (n-C12:0) (EC 6.2.1.), encoded by k141_107_73 or (k141_107_73 and k141_132_107). MetaNetX MNXR95146.
- Dodecanoyl-ACP (n-C12:0ACP) + H2O => Acyl carrier protein + Dodecanoate (n-C12:0) + H+ in the cytosol. Fatty-acyl-ACP hydrolase (EC 3.1.2.21), encoded by k141_112_31. MetaNetX MNXR99087.
- Acyl carrier protein + ATP + Octanoate (n-C8:0) => AMP + Octanoyl-ACP (n-C8:0ACP) + Diphosphate in the cytosol. Acyl-[acyl-carrier-protein] synthetase  (n-C8:0) (EC 6.2.1.), encoded by k141_107_73 or (k141_107_73 and k141_132_107). MetaNetX MNXR95148.
- H+ + NADPH + Trans-Oct-2-enoyl-[acyl-carrier protein] => NADP+ + Octanoyl-ACP (n-C8:0ACP) in the cytosol. Enoyl-[acyl-carrier-protein] reductase (NADPH) (n-C8:0) (EC 2.3.1.86), encoded by k141_42_119. MetaNetX MNXR97868.
- 2 D-Alanine + ATP <=> ADP + D-Alanyl-D-alanine + H+ + Phosphate in the cytosol. D-alanine-D-alanine ligase (reversible) (EC 6.3.2.4), encoded by k141_112_9 or k141_114_74. Rhea 11224, 11225; KEGG R01150; MetaNetX MNXR95678.
- D-Alanyl-D-alanine + ATP + UDP-N-acetylmuramoyl-L-alanyl-D-gamma-glutamyl-meso-2,6-diaminopimelate => ADP + H+ + Phosphate + UDP-N-acetylmuramoyl-L-alanyl-D-glutamyl-meso-2,6-diaminopimeloyl-D-alanyl-D-alanine in the cytosol. UDP-N-acetylmuramoyl-L-alanyl-D-glutamyl-meso-2,6-diaminopimeloyl-D-alanyl-D-alanine synthetase (EC 6.3.2.10), encoded by k141_114_68. MetaNetX MNXR105094.
- Undecaprenyl phosphate + UDP-N-acetylmuramoyl-L-alanyl-D-glutamyl-meso-2,6-diaminopimeloyl-D-alanyl-D-alanine => Undecaprenyl-diphospho-N-acetylmuramoyl-L-alanyl-D-glutamyl-meso-2,6-diaminopimeloyl-D-alanyl-D-alanine + UMP in the cytosol. Phospho-N-acetylmuramoyl-pentapeptide-transferase (meso-2,6-diaminopimelate) (EC 2.7.8.13), encoded by k141_114_69. MetaNetX MNXR102373.
- UDP-N-acetyl-D-glucosamine + Undecaprenyl-diphospho-N-acetylmuramoyl-L-alanyl-D-glutamyl-meso-2,6-diaminopimeloyl-D-alanyl-D-alanine => H+ + Undecaprenyl-diphospho-N-acetylmuramoyl-(N-acetylglucosamine)-L-ala-D-glu-meso-2,6-diaminopimeloyl-D-ala-D-ala + UDP in the cytosol. UDP-N-acetylglucosamine-N-acetylmuramyl-(pentapeptide)pyrophosphoryl-undecaprenol N-acetylglucosamine transferase (EC 2.4.1.227), encoded by k141_114_72. Rhea 31227, 31228; KEGG R05032, R06174; MetaNetX MNXR139325.
- Ethanolamine => Acetaldehyde + Ammonium in the cytosol. Ethanolamine ammonia-lyase (EC 4.3.1.7), encoded by k141_108_307 or (k141_108_306 and k141_108_307). Rhea 15313, 15314; KEGG R00749; MetaNetX MNXR97968.
- ATP [cytosol] + CoA [cytosol] + Decanoate (n-C10:0) [periplasm] + H+ [periplasm] => AMP [cytosol] + Decanoyl-CoA (n-C10:0CoA) [cytosol] + H+ [cytosol] + Diphosphate [cytosol]. Fatty-acid-CoA ligase (decanoate transport via vectoral Co-A coupling), encoded by k141_108_84 or k141_131_6 or k141_146_43. MetaNetX MNXR99142.
- Decanoyl-CoA (n-C10:0CoA) + H2O => CoA + Decanoate (n-C10:0) + H+ in the cytosol. Fatty-acid-CoA thioesterase (decanoate) (EC 3.1.2.2), encoded by k141_112_81. MetaNetX MNXR99127.
- ATP [cytosol] + CoA [cytosol] + Dodecanoate (n-C12:0) [periplasm] + H+ [periplasm] => AMP [cytosol] + Dodecanoyl-CoA (n-C12:0CoA) [cytosol] + H+ [cytosol] + Diphosphate [cytosol]. Fatty-acid-CoA ligase (dodecanoate transport via vectoral Co-A coupling), encoded by k141_108_84 or k141_131_6 or k141_146_43. MetaNetX MNXR99144.
- Dodecanoyl-CoA (n-C12:0CoA) + H2O => CoA + Dodecanoate (n-C12:0) + H+ in the cytosol. Fatty-acid-CoA thioesterase (dodecanoate) (EC 3.1.2.2), encoded by k141_112_81. MetaNetX MNXR99128.
- ATP [cytosol] + CoA [cytosol] + H+ [periplasm] + Tetradecanoate (n-C14:0) [periplasm] => AMP [cytosol] + H+ [cytosol] + Diphosphate [cytosol] + Tetradecanoyl-CoA (n-C14:0CoA) [cytosol]. Fatty-acid-CoA ligase (tetradecanoate transport via vectoral Co-A coupling), encoded by k141_108_84 or k141_131_6 or k141_146_43. MetaNetX MNXR99147.
- H2O + Tetradecanoyl-CoA (n-C14:0CoA) => CoA + H+ + Tetradecanoate (n-C14:0) in the cytosol. Fatty-acid-CoA thioesterase (tetradecanoate) (EC 3.1.2.2), encoded by k141_112_81. MetaNetX MNXR99129.
- ATP [cytosol] + CoA [cytosol] + H+ [periplasm] + Tetradecenoate (n-C14:1) [periplasm] => AMP [cytosol] + H+ [cytosol] + Diphosphate [cytosol] + Tetradecenoyl-CoA (n-C14:1CoA) [cytosol]. Fatty-acid-CoA ligase (tetradecenoate transport via vectoral Co-A coupling), encoded by k141_108_84 or k141_131_6 or k141_146_43. MetaNetX MNXR99149.
- H2O + Tetradecenoyl-CoA (n-C14:1CoA) => CoA + H+ + Tetradecenoate (n-C14:1) in the cytosol. Fatty-acid-CoA thioesterase (tetradecenoate), encoded by k141_112_81. MetaNetX MNXR99130.
- ATP [cytosol] + CoA [cytosol] + H+ [periplasm] + Hexadecanoate (n-C16:0) [periplasm] => AMP [cytosol] + H+ [cytosol] + Palmitoyl-CoA (n-C16:0CoA) [cytosol] + Diphosphate [cytosol]. Fatty-acid-CoA ligase (hexadecanoate transport via vectoral Co-A coupling), encoded by k141_108_84 or k141_131_6 or k141_146_43. Rhea 51716, 51717; MetaNetX MNXR99155.
- H2O + Palmitoyl-CoA (n-C16:0CoA) => CoA + H+ + Hexadecanoate (n-C16:0) in the cytosol. Fatty-acid-CoA thioesterase (hexadecanoate) (EC 3.1.2.2, 3.1.2.22), encoded by k141_112_81. Rhea 16645, 16646; KEGG R01274; MetaNetX MNXR99131.
- ATP [cytosol] + CoA [cytosol] + H+ [periplasm] + Hexadecenoate (n-C16:1) [periplasm] => AMP [cytosol] + H+ [cytosol] + Hexadecenoyl-CoA (n-C16:1CoA) [cytosol] + Diphosphate [cytosol]. Fatty-acid-CoA ligase (hexadecenoate transport via vectoral Co-A coupling), encoded by k141_108_84 or k141_131_6 or k141_146_43. MetaNetX MNXR99158.
- H2O + Hexadecenoyl-CoA (n-C16:1CoA) => CoA + H+ + Hexadecenoate (n-C16:1) in the cytosol. Fatty-acid-CoA thioesterase (hexadecenoate), encoded by k141_112_81. MetaNetX MNXR99132.
- ATP [cytosol] + CoA [cytosol] + H+ [periplasm] + Octadecanoate (n-C18:0) [periplasm] => AMP [cytosol] + H+ [cytosol] + Diphosphate [cytosol] + Stearoyl-CoA (n-C18:0CoA) [cytosol]. Fatty-acid-CoA ligase (octadecanoate transport via vectoral Co-A coupling), encoded by k141_108_84 or k141_131_6 or k141_146_43. Rhea 51720, 51721; MetaNetX MNXR99167.
- H2O + Stearoyl-CoA (n-C18:0CoA) => CoA + H+ + Octadecanoate (n-C18:0) in the cytosol. Fatty-acid-CoA thioesterase (octadecanoate) (EC 3.1.2.2), encoded by k141_112_81. Rhea 30139, 30140; KEGG R08174; MetaNetX MNXR99133.
- ATP [cytosol] + CoA [cytosol] + H+ [periplasm] + Octadecenoate (n-C18:1) [periplasm] => AMP [cytosol] + H+ [cytosol] + Octadecenoyl-CoA (n-C18:1CoA) [cytosol] + Diphosphate [cytosol]. Fatty-acid-CoA ligase (octadecenoate transport via vectoral Co-A coupling), encoded by k141_108_84 or k141_131_6 or k141_146_43. MetaNetX MNXR99173.
- H2O + Octadecenoyl-CoA (n-C18:1CoA) => CoA + H+ + Octadecenoate (n-C18:1) in the cytosol. Fatty-acid-CoA thioesterase (octadecenoate), encoded by k141_112_81. MetaNetX MNXR99134.
- ATP [cytosol] + CoA [cytosol] + H+ [periplasm] + Hexanoate (n-C6:0) [periplasm] => AMP [cytosol] + H+ [cytosol] + Hexanoyl-CoA (n-C6:0CoA) [cytosol] + Diphosphate [cytosol]. Fatty-acid-CoA ligase (hexanoate transport via vectoral Co-A coupling), encoded by k141_108_84 or k141_131_6 or k141_146_43. MetaNetX MNXR99204.
- H2O + Hexanoyl-CoA (n-C6:0CoA) => CoA + H+ + Hexanoate (n-C6:0) in the cytosol. Fatty-acid-CoA thioesterase (hexanoate), encoded by k141_112_81. MetaNetX MNXR99139.
- ATP [cytosol] + CoA [cytosol] + H+ [periplasm] + Octanoate (n-C8:0) [periplasm] => AMP [cytosol] + H+ [cytosol] + Octanoyl-CoA (n-C8:0CoA) [cytosol] + Diphosphate [cytosol]. Fatty-acid-CoA ligase (octanoate transport via vectoral Co-A coupling), encoded by k141_108_84 or k141_131_6 or k141_146_43. Rhea 51824, 51825; MetaNetX MNXR99206.
- H2O + Octanoyl-CoA (n-C8:0CoA) => CoA + H+ + Octanoate (n-C8:0) in the cytosol. Fatty-acid-CoA thioesterase (octanoate), encoded by k141_112_81. Rhea 30143, 30144; MetaNetX MNXR99140.
- Acetyl-CoA + D-Glucosamine 1-phosphate => N-Acetyl-D-glucosamine 1-phosphate + CoA + H+ in the cytosol. Glucosamine-1-phosphate N-acetyltransferase (EC 2.3.1.157, 2.3.1.4), encoded by k141_77_8. MetaNetX MNXR99841.
- N-Acetyl-D-glucosamine 1-phosphate + H+ + UTP => Diphosphate + UDP-N-acetyl-D-glucosamine in the cytosol. UDP-N-acetylglucosamine diphosphorylase (EC 2.7.7.23), encoded by k141_77_8. MetaNetX MNXR105033.
- Phosphoenolpyruvate + UDP-N-acetyl-D-glucosamine => Phosphate + UDP-N-acetyl-3-O-(1-carboxyvinyl)-D-glucosamine in the cytosol. UDP-N-acetylglucosamine 1-carboxyvinyltransferase (EC 2.5.1.7), encoded by k141_83_79. Rhea 18681, 18682; KEGG R00660; MetaNetX MNXR105032.
- H+ + NADPH + UDP-N-acetyl-3-O-(1-carboxyvinyl)-D-glucosamine => NADP+ + UDP-N-acetylmuramate in the cytosol. UDP-N-acetylenolpyruvoylglucosamine reductase (EC 1.3.1.98), encoded by k141_34_4 or k141_76_44. Rhea 12248, 12249; KEGG R03192; MetaNetX MNXR141027.
- L-Alanine + ATP + UDP-N-acetylmuramate => ADP + H+ + Phosphate + UDP-N-acetylmuramoyl-L-alanine in the cytosol. UDP-N-acetylmuramoyl-L-alanine synthetase (EC 6.3.2.8), encoded by k141_114_73 or k141_123_101. Rhea 23372, 23373; KEGG R03193; MetaNetX MNXR141024.
- ATP + D-Glutamate + UDP-N-acetylmuramoyl-L-alanine => ADP + H+ + Phosphate + UDP-N-acetylmuramoyl-L-alanyl-D-glutamate in the cytosol. UDP-N-acetylmuramoyl-L-alanyl-D-glutamate synthetase (EC 6.3.2.9), encoded by k141_114_70. Rhea 16429, 16430; KEGG R02783; MetaNetX MNXR105038.
- Meso-2,6-Diaminoheptanedioate + ATP + UDP-N-acetylmuramoyl-L-alanyl-D-glutamate => ADP + H+ + Phosphate + UDP-N-acetylmuramoyl-L-alanyl-D-gamma-glutamyl-meso-2,6-diaminopimelate in the cytosol. UDP-N-acetylmuramoyl-L-alanyl-D-glutamyl-meso-2,6-diaminopimelate synthetase (EC 6.3.2.13), encoded by k141_114_67. MetaNetX MNXR105013.
- D-Glucose 1-phosphate + H+ + UTP => Diphosphate + UDPglucose in the cytosol. UTP-glucose-1-phosphate uridylyltransferase (irreversible) (EC 2.7.7.64, 2.7.7.9), encoded by k141_102_30 or k141_42_64 or (k141_102_34 and k141_42_64). Rhea 19889, 19890; KEGG R00289; MetaNetX MNXR143121.
- D-Fructose 6-phosphate + L-Glutamine => D-Glucosamine 6-phosphate + L-Glutamate in the cytosol. Glutamine-fructose-6-phosphate transaminase (EC 2.6.1.16), encoded by k141_77_7. MetaNetX MNXR100107.
- D-Glucosamine 1-phosphate <=> D-Glucosamine 6-phosphate in the cytosol. Phosphoglucosamine mutase (EC 5.4.2.10), encoded by k141_83_92. Rhea 23424, 23425; KEGG R02060; MetaNetX MNXR102526.
- D-Glutamate <=> L-Glutamate in the cytosol. Glutamate racemase (EC 5.1.1.3), encoded by k141_157_87. Rhea 12813, 12814; KEGG R00260; MetaNetX MNXR100288.
- H2O + 1D-myo-Inositol 1-phosphate => Myo-Inositol + Phosphate in the cytosol. Myo-inositol 1-phosphatase (EC 3.1.3.25), encoded by k141_123_86 or k141_97_67. Rhea 27670, 27671; KEGG R01185; MetaNetX MNXR101570.
- H2O + Undecaprenyl diphosphate => H+ + Phosphate + Undecaprenyl phosphate in the cytosol. Undecaprenyl-diphosphatase, encoded by k141_134_10 or k141_42_108 or k141_79_22. Rhea 17069, 17070; MetaNetX MNXR105042.
- H2O + Undecaprenyl diphosphate => H+ + Phosphate + Undecaprenyl phosphate in the extracellular space. Undecaprenyl-diphosphatase (periplasm), encoded by k141_79_22. Rhea 17069, 17070; MetaNetX MNXR105042.
- GDP-D-mannose + H2O => GDP + H+ + D-Mannose in the cytosol. GDP-mannose mannosyl hydrolase, encoded by k141_150_53. Rhea 28102, 28103; MetaNetX MNXR100091.
- GDP-D-mannose + H2O => GMP + 2 H+ + D-Mannose 1-phosphate in the cytosol. GDP-mannose phyrophosphatase (EC 3.6.1.-, 3.6.1.21), encoded by k141_108_324. Rhea 27978, 27979; KEGG R00881; MetaNetX MNXR100092.
- GDP + H+ + D-Mannose 1-phosphate => GDP-D-mannose + Phosphate in the cytosol. Mannose-1-phosphate guanylyltransferase (GDP) (EC 2.7.7.22), encoded by k141_150_55 or k141_38_5. Rhea 12905, 12906; KEGG R00883; MetaNetX MNXR101376.